Formation and hydrolysis of cholesterol esters in Homo sapiens
Subsystem of model (SysBioChalmers/EnzymeConstrained_humanModels), a genome-scale metabolic model of Homo sapiens. It holds 126 reactions and 3 genes.

reaction | equation | compartment | EC | gene rule | PMID
HMR_3537 | cholesterol-ester pool → 0.0001 cholesterol-ester-10,13,16,19-docosa + 0.0001 cholesterol-ester-10,13,16-docosa + 0.0001 cholesterol-ester-10-hepta + 0.0001 cholesterol-ester-11,14,17-eico + 0.0001 cholesterol-ester-11,14-eicosa + 0.0001 cholesterol-ester-11-docose + 0.0001 cholesterol-ester-11-eico + 0.0001 cholesterol-ester-12,15,18,21-tetracosa + 0.0001 cholesterol-ester-13,16,19-doco + 0.0001 cholesterol-ester-13,16-docosa + 0.0001 cholesterol-ester-13-docose + 0.0001 cholesterol-ester-13-eicose + 0.0001 cholesterol-ester-13-octade + 0.0001 cholesterol-ester-15-tetra + 0.0041 cholesterol-ester-4,7,10,13,16,19-doco + 0.0001 cholesterol-ester-4,7,10,13,16-docosa + 0.0071 cholesterol-ester-5,8,11,14,17-eico + 0.0001 cholesterol-ester-5,8,11-eico + 0.0001 cholesterol-ester-5-tetra + 0.0001 cholesterol-ester-6,9,12,15,18,21-tetra + 0.0001 cholesterol-ester-6,9,12,15,18-tetraco + 0.0001 cholesterol-ester-6,9,12,15-octa + 0.0001 cholesterol-ester-6,9-octa + 0.0001 cholesterol-ester-7,10,13,16,19-docosa + 0.0001 cholesterol-ester-7,10,13,16-docosa + 0.0406 cholesterol-ester-7-hexa + 0.0001 cholesterol-ester-7-octade + 0.0001 cholesterol-ester-7-tetrade + 0.0001 cholesterol-ester-8,11,14,17-eico + 0.0001 cholesterol-ester-8,11-eico + 0.0001 cholesterol-ester-9,12,15,18,21-tetra + 0.0001 cholesterol-ester-9,12,15,18-tetraco + 0.0001 cholesterol-ester-9-eicose + 0.0001 cholesterol-ester-9-heptade + 0.0001 cholesterol-ester-9-octa + 0.0001 cholesterol-ester-9-tetrade + 0.0518 cholesterol-ester-arach + 0.0001 cholesterol-ester-cis-vac + 0.005 cholesterol-ester-dihomo-gamma + 0.0001 cholesterol-ester-docosa + 0.0001 cholesterol-ester-eico + 0.0001 cholesterol-ester-gamma-lin + 0.0001 cholesterol-ester-heneico + 0.0001 cholesterol-ester-hepta + 0.0001 cholesterol-ester-hexacosa + 0.0001 cholesterol-ester-hexecose + 0.0001 cholesterol-ester-laur + 0.5254 cholesterol-ester-lin + 0.0061 cholesterol-ester-linolen + 0.0081 cholesterol-ester-myrist + 0.0001 cholesterol-ester-nanode + 0.1958 cholesterol-ester-ol + 0.138 cholesterol-ester-palm + 0.0001 cholesterol-ester-palmn + 0.0001 cholesterol-ester-penta + 0.0132 cholesterol-ester-stea + 0.0001 cholesterol-ester-tetraco + 0.0001 cholesterol-ester-trico + 0.0001 cholesterol-ester-tridec | lysosome | - | - | -
HMR_3581 | cholesterol-ester-4,7,10,13,16,19-doco + H2O → cholesterol + DHA + H+ | lysosome | 3.1.1.13 | LIPA or CEL | -
HMR_3577 | cholesterol-ester-5,8,11,14,17-eico + H2O → cholesterol + EPA + H+ | lysosome | 3.1.1.13 | LIPA or CEL | -
HMR_3546 | cholesterol-ester-7-hexa + H2O → 7-palmitoleic acid + cholesterol + H+ | lysosome | 3.1.1.13 | LIPA or CEL | -
HMR_3589 | cholesterol-ester-arach + H2O → arachidonate + cholesterol + H+ | lysosome | 3.1.1.13 | LIPA or CEL | 11230747, 8112342
HMR_3588 | cholesterol-ester-dihomo-gamma + H2O → cholesterol + dihomo-gamma-linolenate + H+ | lysosome | 3.1.1.13 | LIPA or CEL | -
HMR_3586 | cholesterol-ester-lin + H2O → cholesterol + H+ + linoleate | lysosome | 3.1.1.13 | LIPA or CEL | 11230747, 8112342
HMR_3574 | cholesterol-ester-linolen + H2O → cholesterol + H+ + linolenate | lysosome | 3.1.1.13 | LIPA or CEL | -
HMR_3540 | cholesterol-ester-myrist + H2O → cholesterol + H+ + myristic acid | lysosome | 3.1.1.13 | LIPA or CEL | -
HMR_3552 | cholesterol-ester-ol + H2O → cholesterol + H+ + oleate | lysosome | 3.1.1.13 | LIPA or CEL | 11230747, 8112342
HMR_3545 | cholesterol-ester-palm + H2O → cholesterol + H+ + palmitate | lysosome | 3.1.1.13 | LIPA or CEL | 11230747, 8112342
HMR_3551 | cholesterol-ester-stea + H2O → cholesterol + H+ + stearate | lysosome | 3.1.1.13 | LIPA or CEL | 11230747, 8112342
Acyl Coenzyme A:Cholesterol O-Acyltransferase | cholesterol + lauroyl-CoA → cholesterol-ester-laur + CoA | endoplasmic reticulum | 2.3.1.26 | SOAT1 | -
Steryl-Ester Acylhydrolase | cholesterol-ester-laur + H2O → cholesterol + H+ + lauric acid | endoplasmic reticulum | 3.1.1.13 | LIPA or CEL | -
Acyl Coenzyme A:Cholesterol O-Acyltransferase | cholesterol + tridecanoyl-CoA → cholesterol-ester-tridec + CoA | endoplasmic reticulum | 2.3.1.26 | SOAT1 | -
Steryl-Ester Acylhydrolase | cholesterol-ester-tridec + H2O → cholesterol + H+ + tridecylic acid | endoplasmic reticulum | 3.1.1.13 | LIPA or CEL | -
Acyl Coenzyme A:Cholesterol O-Acyltransferase | cholesterol + myristoyl-CoA → cholesterol-ester-myrist + CoA | endoplasmic reticulum | 2.3.1.26 | SOAT1 | -
Steryl-Ester Acylhydrolase | cholesterol-ester-myrist + H2O → cholesterol + H+ + myristic acid | endoplasmic reticulum | 3.1.1.13 | LIPA or CEL | -
Acyl Coenzyme A:Cholesterol O-Acyltransferase | (9E)-tetradecenoyl-CoA + cholesterol → cholesterol-ester-9-tetrade + CoA | endoplasmic reticulum | 2.3.1.26 | SOAT1 | -
Steryl-Ester Acylhydrolase | cholesterol-ester-9-tetrade + H2O → (9E)-tetradecenoic acid + cholesterol + H+ | endoplasmic reticulum | 3.1.1.13 | LIPA or CEL | -
Acyl Coenzyme A:Cholesterol O-Acyltransferase | (7Z)-tetradecenoyl-CoA + cholesterol → cholesterol-ester-7-tetrade + CoA | endoplasmic reticulum | 2.3.1.26 | SOAT1 | -
Steryl-Ester Acylhydrolase | cholesterol-ester-7-tetrade + H2O → (7Z)-tetradecenoic acid + cholesterol + H+ | endoplasmic reticulum | 3.1.1.13 | LIPA or CEL | -
Acyl Coenzyme A:Cholesterol O-Acyltransferase | 5-tetradecenoyl-CoA + cholesterol → cholesterol-ester-5-tetra + CoA | endoplasmic reticulum | 2.3.1.26 | SOAT1 | -
Steryl-Ester Acylhydrolase | cholesterol-ester-5-tetra + H2O → cholesterol + H+ + physeteric acid | endoplasmic reticulum | 3.1.1.13 | LIPA or CEL | -
Acyl Coenzyme A:Cholesterol O-Acyltransferase | cholesterol + pentadecanoyl-CoA → cholesterol-ester-penta + CoA | endoplasmic reticulum | 2.3.1.26 | SOAT1 | -
Steryl-Ester Acylhydrolase | cholesterol-ester-penta + H2O → cholesterol + H+ + pentadecylic acid | endoplasmic reticulum | 3.1.1.13 | LIPA or CEL | -
HMR_3632 | cholesterol + palmitoyl-CoA → cholesterol-ester-palm + CoA | endoplasmic reticulum | 2.3.1.26 | SOAT1 | 2760547, 7822296, 9242919
HMR_3691 | cholesterol-ester-palm + H2O → cholesterol + H+ + palmitate | endoplasmic reticulum | 3.1.1.13 | LIPA or CEL | 11230747, 8112342
Acyl Coenzyme A:Cholesterol O-Acyltransferase | 7-hexadecenoyl-CoA + cholesterol → cholesterol-ester-7-hexa + CoA | endoplasmic reticulum | 2.3.1.26 | SOAT1 | -
Steryl-Ester Acylhydrolase | cholesterol-ester-7-hexa + H2O → 7-palmitoleic acid + cholesterol + H+ | endoplasmic reticulum | 3.1.1.13 | LIPA or CEL | -
HMR_3634 | cholesterol + palmitoleoyl-CoA → cholesterol-ester-palmn + CoA | endoplasmic reticulum | 2.3.1.26 | SOAT1 | 2760547, 7822296, 9242919
HMR_3693 | cholesterol-ester-palmn + H2O → cholesterol + palmitolate | endoplasmic reticulum | 3.1.1.13 | LIPA or CEL | 11230747, 8112342
Acyl Coenzyme A:Cholesterol O-Acyltransferase | cholesterol + heptadecanoyl-CoA → cholesterol-ester-hepta + CoA | endoplasmic reticulum | 2.3.1.26 | SOAT1 | -
Steryl-Ester Acylhydrolase | cholesterol-ester-hepta + H2O → cholesterol + H+ + margaric acid | endoplasmic reticulum | 3.1.1.13 | LIPA or CEL | -
Acyl Coenzyme A:Cholesterol O-Acyltransferase | (10Z)-heptadecenoyl-CoA + cholesterol → cholesterol-ester-10-hepta + CoA | endoplasmic reticulum | 2.3.1.26 | SOAT1 | -
Steryl-Ester Acylhydrolase | cholesterol-ester-10-hepta + H2O → (10Z)-heptadecenoic acid + cholesterol + H+ | endoplasmic reticulum | 3.1.1.13 | LIPA or CEL | -
Acyl Coenzyme A:Cholesterol O-Acyltransferase | 9-heptadecenoyl-CoA + cholesterol → cholesterol-ester-9-heptade + CoA | endoplasmic reticulum | 2.3.1.26 | SOAT1 | -
Steryl-Ester Acylhydrolase | cholesterol-ester-9-heptade + H2O → 9-heptadecylenic acid + cholesterol + H+ | endoplasmic reticulum | 3.1.1.13 | LIPA or CEL | -
HMR_3638 | cholesterol + stearoyl-CoA → cholesterol-ester-stea + CoA | endoplasmic reticulum | 2.3.1.26 | SOAT1 | 2760547, 7822296, 9242919
HMR_3697 | cholesterol-ester-stea + H2O → cholesterol + H+ + stearate | endoplasmic reticulum | 3.1.1.13 | LIPA or CEL | 11230747, 8112342
Acyl Coenzyme A:Cholesterol O-Acyltransferase | (13Z)-octadecenoyl-CoA + cholesterol → cholesterol-ester-13-octade + CoA | endoplasmic reticulum | 2.3.1.26 | SOAT1 | -
Steryl-Ester Acylhydrolase | cholesterol-ester-13-octade + H2O → (13Z)-octadecenoic acid + cholesterol + H+ | endoplasmic reticulum | 3.1.1.13 | LIPA or CEL | -
Acyl Coenzyme A:Cholesterol O-Acyltransferase | cholesterol + cis-vaccenoyl-CoA → cholesterol-ester-cis-vac + CoA | endoplasmic reticulum | 2.3.1.26 | SOAT1 | -
Steryl-Ester Acylhydrolase | cholesterol-ester-cis-vac + H2O → cholesterol + cis-vaccenic acid + H+ | endoplasmic reticulum | 3.1.1.13 | LIPA or CEL | -
HMR_3641 | cholesterol + oleoyl-CoA → cholesterol-ester-ol + CoA | endoplasmic reticulum | 2.3.1.26 | SOAT1 | 2760547, 7822296, 9242919
HMR_3700 | cholesterol-ester-ol + H2O → cholesterol + H+ + oleate | endoplasmic reticulum | 3.1.1.13 | LIPA or CEL | 11230747, 8112342
Acyl Coenzyme A:Cholesterol O-Acyltransferase | (9E)-octadecenoyl-CoA + cholesterol → cholesterol-ester-9-octa + CoA | endoplasmic reticulum | 2.3.1.26 | SOAT1 | -
Steryl-Ester Acylhydrolase | cholesterol-ester-9-octa + H2O → cholesterol + elaidate + H+ | endoplasmic reticulum | 3.1.1.13 | LIPA or CEL | -
HMR_3643 | (7Z)-octadecenoyl-CoA + cholesterol → cholesterol-ester-7-octade + CoA | endoplasmic reticulum | 2.3.1.26 | SOAT1 | -
Acyl Coenzyme A:Cholesterol O-Acyltransferase | (6Z,9Z)-octadecadienoyl-CoA + cholesterol → cholesterol-ester-6,9-octa + CoA | endoplasmic reticulum | 2.3.1.26 | SOAT1 | -
Steryl-Ester Acylhydrolase | cholesterol-ester-6,9-octa + H2O → (6Z,9Z)-octadecadienoic acid + cholesterol + H+ | endoplasmic reticulum | 3.1.1.13 | LIPA or CEL | -
Acyl Coenzyme A:Cholesterol O-Acyltransferase | cholesterol + nonadecanoyl-CoA → cholesterol-ester-nanode + CoA | endoplasmic reticulum | 2.3.1.26 | SOAT1 | -
Steryl-Ester Acylhydrolase | cholesterol-ester-nanode + H2O → cholesterol + H+ + nonadecylic acid | endoplasmic reticulum | 3.1.1.13 | LIPA or CEL | -
Acyl Coenzyme A:Cholesterol O-Acyltransferase | cholesterol + eicosanoyl-CoA → cholesterol-ester-eico + CoA | endoplasmic reticulum | 2.3.1.26 | SOAT1 | -
Steryl-Ester Acylhydrolase | cholesterol-ester-eico + H2O → cholesterol + eicosanoate + H+ | endoplasmic reticulum | 3.1.1.13 | LIPA or CEL | -
Acyl Coenzyme A:Cholesterol O-Acyltransferase | (13Z)-eicosenoyl-CoA + cholesterol → cholesterol-ester-13-eicose + CoA | endoplasmic reticulum | 2.3.1.26 | SOAT1 | -
Steryl-Ester Acylhydrolase | cholesterol-ester-13-eicose + H2O → (13Z)-eicosenoic acid + cholesterol + H+ | endoplasmic reticulum | 3.1.1.13 | LIPA or CEL | -
Acyl Coenzyme A:Cholesterol O-Acyltransferase | (11Z)-eicosenoyl-CoA + cholesterol → cholesterol-ester-11-eico + CoA | endoplasmic reticulum | 2.3.1.26 | SOAT1 | -
Steryl-Ester Acylhydrolase | cholesterol-ester-11-eico + H2O → cholesterol + cis-gondoic acid | endoplasmic reticulum | 3.1.1.13 | LIPA or CEL | -
Acyl Coenzyme A:Cholesterol O-Acyltransferase | 9-eicosenoyl-CoA + cholesterol → cholesterol-ester-9-eicose + CoA | endoplasmic reticulum | 2.3.1.26 | SOAT1 | -
Steryl-Ester Acylhydrolase | cholesterol-ester-9-eicose + H2O → 9-eicosenoic acid + cholesterol + H+ | endoplasmic reticulum | 3.1.1.13 | LIPA or CEL | -
Acyl Coenzyme A:Cholesterol O-Acyltransferase | (8Z,11Z)-eicosadienoyl-CoA + cholesterol → cholesterol-ester-8,11-eico + CoA | endoplasmic reticulum | 2.3.1.26 | SOAT1 | -
Steryl-Ester Acylhydrolase | cholesterol-ester-8,11-eico + H2O → 8,11-eicosadienoic acid + cholesterol + H+ | endoplasmic reticulum | 3.1.1.13 | LIPA or CEL | -
Acyl Coenzyme A:Cholesterol O-Acyltransferase | (5Z,8Z,11Z)-eicosatrienoyl-CoA + cholesterol → cholesterol-ester-5,8,11-eico + CoA | endoplasmic reticulum | 2.3.1.26 | SOAT1 | -
Steryl-Ester Acylhydrolase | cholesterol-ester-5,8,11-eico + H2O → cholesterol + mead acid | endoplasmic reticulum | 3.1.1.13 | LIPA or CEL | -
Acyl Coenzyme A:Cholesterol O-Acyltransferase | cholesterol + heneicosanoyl-CoA → cholesterol-ester-heneico + CoA | endoplasmic reticulum | 2.3.1.26 | SOAT1 | -
Steryl-Ester Acylhydrolase | cholesterol-ester-heneico + H2O → cholesterol + H+ + henicosanoic acid | endoplasmic reticulum | 3.1.1.13 | LIPA or CEL | -
Acyl Coenzyme A:Cholesterol O-Acyltransferase | cholesterol + docosanoyl-CoA → cholesterol-ester-docosa + CoA | endoplasmic reticulum | 2.3.1.26 | SOAT1 | -
Steryl-Ester Acylhydrolase | cholesterol-ester-docosa + H2O → behenic acid + cholesterol + H+ | endoplasmic reticulum | 3.1.1.13 | LIPA or CEL | -
Acyl Coenzyme A:Cholesterol O-Acyltransferase | (13Z)-docosenoyl-CoA + cholesterol → cholesterol-ester-13-docose + CoA | endoplasmic reticulum | 2.3.1.26 | SOAT1 | -
Steryl-Ester Acylhydrolase | cholesterol-ester-13-docose + H2O → cholesterol + cis-erucic acid + H+ | endoplasmic reticulum | 3.1.1.13 | LIPA or CEL | -
Acyl Coenzyme A:Cholesterol O-Acyltransferase | (11Z)-docosenoyl-CoA + cholesterol → cholesterol-ester-11-docose + CoA | endoplasmic reticulum | 2.3.1.26 | SOAT1 | -
Steryl-Ester Acylhydrolase | cholesterol-ester-11-docose + H2O → cholesterol + cis-cetoleic acid + H+ | endoplasmic reticulum | 3.1.1.13 | LIPA or CEL | -
Acyl Coenzyme A:Cholesterol O-Acyltransferase | cholesterol + tricosanoyl-CoA → cholesterol-ester-trico + CoA | endoplasmic reticulum | 2.3.1.26 | SOAT1 | -
Steryl-Ester Acylhydrolase | cholesterol-ester-trico + H2O → cholesterol + H+ + tricosanoic acid | endoplasmic reticulum | 3.1.1.13 | LIPA or CEL | -
Acyl Coenzyme A:Cholesterol O-Acyltransferase | cholesterol + tetracosanoyl-CoA → cholesterol-ester-tetraco + CoA | endoplasmic reticulum | 2.3.1.26 | SOAT1 | -
Steryl-Ester Acylhydrolase | cholesterol-ester-tetraco + H2O → cholesterol + H+ + lignocerate | endoplasmic reticulum | 3.1.1.13 | LIPA or CEL | -
Acyl Coenzyme A:Cholesterol O-Acyltransferase | (15Z)-tetracosenoyl-CoA + cholesterol → cholesterol-ester-15-tetra + CoA | endoplasmic reticulum | 2.3.1.26 | SOAT1 | -
Steryl-Ester Acylhydrolase | cholesterol-ester-15-tetra + H2O → cholesterol + H+ + nervonic acid | endoplasmic reticulum | 3.1.1.13 | LIPA or CEL | -
Acyl Coenzyme A:Cholesterol O-Acyltransferase | cholesterol + hexacosanoyl-CoA → cholesterol-ester-hexacosa + CoA | endoplasmic reticulum | 2.3.1.26 | SOAT1 | -
Steryl-Ester Acylhydrolase | cholesterol-ester-hexacosa + H2O → cerotic acid + cholesterol + H+ | endoplasmic reticulum | 3.1.1.13 | LIPA or CEL | -
Acyl Coenzyme A:Cholesterol O-Acyltransferase | cholesterol + hexacosenoyl-CoA → cholesterol-ester-hexecose + CoA | endoplasmic reticulum | 2.3.1.26 | SOAT1 | -
Steryl-Ester Acylhydrolase | cholesterol-ester-hexecose + H2O → cholesterol + H+ + ximenic acid | endoplasmic reticulum | 3.1.1.13 | LIPA or CEL | -
HMR_3661 | cholesterol + linolenoyl-CoA → cholesterol-ester-linolen + CoA | endoplasmic reticulum | 2.3.1.26 | SOAT1 | 2760547, 7822296, 9242919
HMR_3720 | cholesterol-ester-linolen + H2O → cholesterol + H+ + linolenate | endoplasmic reticulum | 3.1.1.13 | LIPA or CEL | 11230747, 8112342
Acyl Coenzyme A:Cholesterol O-Acyltransferase | (6Z,9Z,12Z,15Z)-octadecatetraenoyl-CoA + cholesterol → cholesterol-ester-6,9,12,15-octa + CoA | endoplasmic reticulum | 2.3.1.26 | SOAT1 | -
Steryl-Ester Acylhydrolase | cholesterol-ester-6,9,12,15-octa + H2O → cholesterol + H+ + stearidonic acid | endoplasmic reticulum | 3.1.1.13 | LIPA or CEL | -
Acyl Coenzyme A:Cholesterol O-Acyltransferase | (8Z,11Z,14Z,17Z)-eicosatetraenoyl-CoA + cholesterol → cholesterol-ester-8,11,14,17-eico + CoA | endoplasmic reticulum | 2.3.1.26 | SOAT1 | -
Steryl-Ester Acylhydrolase | cholesterol-ester-8,11,14,17-eico + H2O → cholesterol + H+ + omega-3-arachidonic acid | endoplasmic reticulum | 3.1.1.13 | LIPA or CEL | -
Acyl Coenzyme A:Cholesterol O-Acyltransferase | (5Z,8Z,11Z,14Z,17Z)-eicosapentaenoyl-CoA + cholesterol → cholesterol-ester-5,8,11,14,17-eico + CoA | endoplasmic reticulum | 2.3.1.26 | SOAT1 | -
Steryl-Ester Acylhydrolase | cholesterol-ester-5,8,11,14,17-eico + H2O → cholesterol + EPA + H+ | endoplasmic reticulum | 3.1.1.13 | LIPA or CEL | -
Acyl Coenzyme A:Cholesterol O-Acyltransferase | (7Z,10Z,13Z,16Z,19Z)-docosapentaenoyl-CoA + cholesterol → cholesterol-ester-7,10,13,16,19-docosa + CoA | endoplasmic reticulum | 2.3.1.26 | SOAT1 | -
Steryl-Ester Acylhydrolase | cholesterol-ester-7,10,13,16,19-docosa + H2O → cholesterol + DPA + H+ | endoplasmic reticulum | 3.1.1.13 | LIPA or CEL | -
Acyl Coenzyme A:Cholesterol O-Acyltransferase | (9Z,12Z,15Z,18Z,21Z)-tetracosapentaenoyl-CoA + cholesterol → cholesterol-ester-9,12,15,18,21-tetra + CoA | endoplasmic reticulum | 2.3.1.26 | SOAT1 | -
Steryl-Ester Acylhydrolase | cholesterol-ester-9,12,15,18,21-tetra + H2O → (9Z,12Z,15Z,18Z,21Z)-TPA + cholesterol + H+ | endoplasmic reticulum | 3.1.1.13 | LIPA or CEL | -
Acyl Coenzyme A:Cholesterol O-Acyltransferase | (6Z,9Z,12Z,15Z,18Z,21Z)-tetracosahexaenoyl-CoA + cholesterol → cholesterol-ester-6,9,12,15,18,21-tetra + CoA | endoplasmic reticulum | 2.3.1.26 | SOAT1 | -
Steryl-Ester Acylhydrolase | cholesterol-ester-6,9,12,15,18,21-tetra + H2O → (6Z,9Z,12Z,15Z,18Z,21Z)-THA + cholesterol + H+ | endoplasmic reticulum | 3.1.1.13 | LIPA or CEL | -
Acyl Coenzyme A:Cholesterol O-Acyltransferase | (4Z,7Z,10Z,13Z,16Z,19Z)-docosahexaenoyl-CoA + cholesterol → cholesterol-ester-4,7,10,13,16,19-doco + CoA | endoplasmic reticulum | 2.3.1.26 | SOAT1 | -
Steryl-Ester Acylhydrolase | cholesterol-ester-4,7,10,13,16,19-doco + H2O → cholesterol + DHA + H+ | endoplasmic reticulum | 3.1.1.13 | LIPA or CEL | -
Acyl Coenzyme A:Cholesterol O-Acyltransferase | (11Z,14Z,17Z)-eicosatrienoyl-CoA + cholesterol → cholesterol-ester-11,14,17-eico + CoA | endoplasmic reticulum | 2.3.1.26 | SOAT1 | -
Steryl-Ester Acylhydrolase | cholesterol-ester-11,14,17-eico + H2O → (11Z,14Z,17Z)-eicosatrienoic acid + cholesterol + H+ | endoplasmic reticulum | 3.1.1.13 | LIPA or CEL | -
Acyl Coenzyme A:Cholesterol O-Acyltransferase | 13,16,19-docosatrienoyl-CoA + cholesterol → cholesterol-ester-13,16,19-doco + CoA | endoplasmic reticulum | 2.3.1.26 | SOAT1 | -
Steryl-Ester Acylhydrolase | cholesterol-ester-13,16,19-doco + H2O → 13,16,19-docosatrienoic acid + cholesterol + H+ | endoplasmic reticulum | 3.1.1.13 | LIPA or CEL | -
HMR_3671 | 10,13,16,19-docosatetraenoyl-CoA + cholesterol → cholesterol-ester-10,13,16,19-docosa + CoA | endoplasmic reticulum | 2.3.1.26 | SOAT1 | -
HMR_3672 | 12,15,18,21-tetracosatetraenoyl-CoA + cholesterol → cholesterol-ester-12,15,18,21-tetracosa + CoA | endoplasmic reticulum | 2.3.1.26 | SOAT1 | -
HMR_3673 | cholesterol + linoleoyl-CoA → cholesterol-ester-lin + CoA | endoplasmic reticulum | 2.3.1.26 | SOAT1 | 2760547, 7822296, 9242919
HMR_3732 | cholesterol-ester-lin + H2O → cholesterol + H+ + linoleate | endoplasmic reticulum | 3.1.1.13 | LIPA or CEL | 11230747, 8112342
HMR_3674 | cholesterol + gamma-linolenoyl-CoA → cholesterol-ester-gamma-lin + CoA | endoplasmic reticulum | 2.3.1.26 | SOAT1 | 2760547, 7822296, 9242919
HMR_3733 | cholesterol-ester-gamma-lin + H2O → cholesterol + gamma-linolenate + H+ | endoplasmic reticulum | 3.1.1.13 | LIPA or CEL | 11230747, 8112342
Acyl Coenzyme A:Cholesterol O-Acyltransferase | cholesterol + dihomo-gamma-linolenoyl-CoA → cholesterol-ester-dihomo-gamma + CoA | endoplasmic reticulum | 2.3.1.26 | SOAT1 | -
Steryl-Ester Acylhydrolase | cholesterol-ester-dihomo-gamma + H2O → cholesterol + dihomo-gamma-linolenate + H+ | endoplasmic reticulum | 3.1.1.13 | LIPA or CEL | -
HMR_3676 | arachidonyl-CoA + cholesterol → cholesterol-ester-arach + CoA | endoplasmic reticulum | 2.3.1.26 | SOAT1 | 2760547, 7822296, 9242919
HMR_3735 | cholesterol-ester-arach + H2O → arachidonate + cholesterol + H+ | endoplasmic reticulum | 3.1.1.13 | LIPA or CEL | 11230747, 8112342
Acyl Coenzyme A:Cholesterol O-Acyltransferase | (7Z,10Z,13Z,16Z)-docosatetraenoyl-CoA + cholesterol → cholesterol-ester-7,10,13,16-docosa + CoA | endoplasmic reticulum | 2.3.1.26 | SOAT1 | -
Steryl-Ester Acylhydrolase | cholesterol-ester-7,10,13,16-docosa + H2O → adrenic acid + cholesterol + H+ | endoplasmic reticulum | 3.1.1.13 | LIPA or CEL | -
Acyl Coenzyme A:Cholesterol O-Acyltransferase | (9Z,12Z,15Z,18Z)-tetracosatetraenoyl-CoA + cholesterol → cholesterol-ester-9,12,15,18-tetraco + CoA | endoplasmic reticulum | 2.3.1.26 | SOAT1 | -
Steryl-Ester Acylhydrolase | cholesterol-ester-9,12,15,18-tetraco + H2O → (9Z,12Z,15Z,18Z)-TTA + cholesterol + H+ | endoplasmic reticulum | 3.1.1.13 | LIPA or CEL | -
Acyl Coenzyme A:Cholesterol O-Acyltransferase | (6Z,9Z,12Z,15Z,18Z)-tetracosapentaenoyl-CoA + cholesterol → cholesterol-ester-6,9,12,15,18-tetraco + CoA | endoplasmic reticulum | 2.3.1.26 | SOAT1 | -
Steryl-Ester Acylhydrolase | cholesterol-ester-6,9,12,15,18-tetraco + H2O → (6Z,9Z,12Z,15Z,18Z)-TPA + cholesterol + H+ | endoplasmic reticulum | 3.1.1.13 | LIPA or CEL | -
Acyl Coenzyme A:Cholesterol O-Acyltransferase | (4Z,7Z,10Z,13Z,16Z)-docosapentaenoyl-CoA + cholesterol → cholesterol-ester-4,7,10,13,16-docosa + CoA | endoplasmic reticulum | 2.3.1.26 | SOAT1 | -
Steryl-Ester Acylhydrolase | cholesterol-ester-4,7,10,13,16-docosa + H2O → (4Z,7Z,10Z,13Z,16Z)-DPA + cholesterol + H+ | endoplasmic reticulum | 3.1.1.13 | LIPA or CEL | -
Acyl Coenzyme A:Cholesterol O-Acyltransferase | (11Z,14Z)-eicosadienoyl-CoA + cholesterol → cholesterol-ester-11,14-eicosa + CoA | endoplasmic reticulum | 2.3.1.26 | SOAT1 | -
Steryl-Ester Acylhydrolase | cholesterol-ester-11,14-eicosa + H2O → (11Z,14Z)-eicosadienoic acid + cholesterol + H+ | endoplasmic reticulum | 3.1.1.13 | LIPA or CEL | -
Acyl Coenzyme A:Cholesterol O-Acyltransferase | (13Z,16Z)-docosadienoyl-CoA + cholesterol → cholesterol-ester-13,16-docosa + CoA | endoplasmic reticulum | 2.3.1.26 | SOAT1 | -
Steryl-Ester Acylhydrolase | cholesterol-ester-13,16-docosa + H2O → (13Z,16Z)-docosadienoic acid + cholesterol + H+ | endoplasmic reticulum | 3.1.1.13 | LIPA or CEL | -
HMR_3683 | 10,13,16-docosatrienoyl-CoA + cholesterol → cholesterol-ester-10,13,16-docosa + CoA | endoplasmic reticulum | 2.3.1.26 | SOAT1 | -